Biosynthesis of secondary metabolites - Petaurus breviceps papuanus (sugar glider) (part 2 of 2)
KEGG pathway pbrv01110
Organism: Petaurus breviceps papuanus (sugar glider) (Eukaryotes > Animals > Mammals > other Metatheria)
Derived from the reference map by orthology, which does not show that the pathway is active here.

## Further reactions
  Links Triacylglycerol and 1,2-Diacyl-sn-glycerol. Triacylglycerol + H2O <=> 1,2-Diacyl-sn-glycerol + Fatty acid (R02250, EC 3.1.1.3). Catalysed by bile salt-stimulated lipase: CEL (138147086); patatin-like phospholipase domain-containing protein 3: PNPLA3 (138173036); pancreatic triacylglycerol lipase: 138168663; pancreatic lipase-related protein 1: 138168665; pancreatic lipase-related protein 2: 138168666; gastric triacylglycerol lipase: 138172069; patatin-like phospholipase domain-containing protein 2: PNPLA2 (138176961); hepatic triacylglycerol lipase: LIPC (138169650); endothelial lipase: LIPG (138174156).
  1,2-Diacyl-sn-glycerol <=> Phosphatidate. Phosphatidate + H2O <=> 1,2-Diacyl-sn-glycerol + Orthophosphate (R02239, EC 3.1.3.4). Catalysed by phospholipid phosphatase: 138164939, 138165308, PLPP1 (138167531), PLPP2 (138173289); phosphatidate phosphatase LPIN: LPIN3 (138142521), LPIN2 (138170410); diacylglycerol diphosphate phosphatase / phosphatidate phosphatase: PLPP5 (138152119), PLPP4 (138169556).
  Phosphatidylserine <=> Phosphatidylethanolamine. Phosphatidylserine <=> Phosphatidylethanolamine + CO2 (R02055, EC 4.1.1.65). Catalysed by phosphatidylserine decarboxylase: PISD (138156309).
  Phosphatidylethanolamine <=> Phosphatidate. Phosphatidylethanolamine + H2O <=> Ethanolamine + Phosphatidate (R02051, EC 3.1.4.4). Catalysed by phospholipase D1/2: PLD2 (138142184), PLD1 (138157778); phospholipase D3/4: PLD3 (138154476), PLD4 (138173695).
  Phosphatidate <=> CDP-diacylglycerol. CTP + Phosphatidate <=> Diphosphate + CDP-diacylglycerol (R01799, EC 2.7.7.41). Catalysed by phosphatidate cytidylyltransferase: CDS2 (138146808), CDS1 (138165013).
  Phosphatidylcholine <=> Phosphatidate. Phosphatidylcholine + H2O <=> Phosphatidate + Choline (R01310, EC 3.1.4.4). Catalysed by phospholipase D1/2: PLD2, PLD1; phospholipase D3/4: PLD3, PLD4.
  Phosphatidate <=> 1-Acyl-sn-glycerol 3-phosphate. Phosphatidate + CoA <=> 1-Acyl-sn-glycerol 3-phosphate + Acyl-CoA (R02241, EC 2.3.1.51). Catalysed by lysophosphatidate acyltransferase: AGPAT2 (138147049), AGPAT1 (138150013); lysocardiolipin and lysophospholipid acyltransferase: LCLAT1 (138149167); lysophospholipid acyltransferase 1/2: MBOAT2 (138143541), MBOAT1 (138164579); lysophosphatidic acid acyltransferase / lysophosphatidylinositol acyltransferase: AGPAT4 (138147800), AGPAT3 (138151399); lysophosphatidiate acyltransferase: AGPAT5 (138144114).
  1,2-Diacyl-sn-glycerol <=> Phosphatidate. ATP + 1,2-Diacyl-sn-glycerol <=> ADP + Phosphatidate (R02240, EC 2.7.1.107). Catalysed by diacylglycerol kinase (ATP): DGKK (138141684), DGKE (138145851), DGKH (138146647), DGKQ (138148826), DGKA (138154288), DGKI (138160640), DGKG (138162026), DGKZ (138163877), DGKB (138166003), DGKD (138173254).
  Links Triacylglycerol and 1,2-Diacyl-sn-glycerol. Triacylglycerol + CoA <=> 1,2-Diacyl-sn-glycerol + Acyl-CoA (R02251, EC 2.3.1.20). Catalysed by diacylglycerol O-acyltransferase 1: DGAT1 (138168042); diacylglycerol O-acyltransferase 2: DGAT2 (138148281); 2-acylglycerol O-acyltransferase 3: MOGAT3 (138142152).
  Phosphatidylcholine <=> (9Z,12Z,15Z)-Octadecatrienoic acid. Phosphatidylcholine + H2O <=> 1-Acyl-sn-glycero-3-phosphocholine + (9Z,12Z,15Z)-Octadecatrienoic acid (R07859, EC 3.1.1.4). Catalysed by phospholipase B1, membrane-associated: PLB1 (138148986); cytosolic phospholipase A2: PLA2G4A (138151014), PLA2G4C (138173316), PLA2G4B (138175426), PLA2G4E (138175432), PLA2G4D (138175433), PLA2G4F (138175434); calcium-independent phospholipase A2: PLA2G6 (138156676).
  Phosphatidylethanolamine <=> 1,2-Diacyl-sn-glycerol. Phosphatidylethanolamine + H2O <=> 1,2-Diacyl-sn-glycerol + Ethanolamine phosphate (R02052, EC 3.1.4.62). Catalysed by sphingomyelin synthase / ceramide phosphoethanolamine synthase / phosphatidylethanolamine phospholipase C: SGMS2 (138166487), SGMS1 (138172160); ceramide phosphoethanolamine synthase / phosphatidylethanolamine phospholipase C: SAMD8 (138146417).
  Phosphatidylethanolamine <=> Phosphatidyl-N-methylethanolamine. S-Adenosyl-L-methionine + Phosphatidylethanolamine <=> S-Adenosyl-L-homocysteine + Phosphatidyl-N-methylethanolamine (R02056, EC 2.1.1.17). Catalysed by phosphatidylethanolamine/phosphatidyl-N-methylethanolamine N-methyltransferase: PEMT (138161103).
  Phosphatidyl-N-methylethanolamine <=> Phosphatidyl-N-dimethylethanolamine. S-Adenosyl-L-methionine + Phosphatidyl-N-methylethanolamine <=> S-Adenosyl-L-homocysteine + Phosphatidyl-N-dimethylethanolamine (R03424, EC 2.1.1.71). Catalysed by phosphatidylethanolamine/phosphatidyl-N-methylethanolamine N-methyltransferase: PEMT.
  Phosphatidyl-N-dimethylethanolamine <=> Phosphatidylcholine. S-Adenosyl-L-methionine + Phosphatidyl-N-dimethylethanolamine <=> S-Adenosyl-L-homocysteine + Phosphatidylcholine (R01320, EC 2.1.1.71). Catalysed by phosphatidylethanolamine/phosphatidyl-N-methylethanolamine N-methyltransferase: PEMT.
  Phosphatidylethanolamine <=> 1,2-Diacyl-sn-glycerol. CDP-ethanolamine + 1,2-Diacyl-sn-glycerol <=> CMP + Phosphatidylethanolamine (R02057, EC 2.7.8.1). Catalysed by ethanolaminephosphotransferase: SELENOI (138149107), 138170507; choline/ethanolamine phosphotransferase: CEPT1 (138162873).
  Phosphatidylserine <=> Phosphatidylethanolamine. Phosphatidylethanolamine + L-Serine <=> Phosphatidylserine + Ethanolamine (R07376, EC 2.7.8.29). Catalysed by phosphatidylserine synthase 2: PTDSS2 (138176981).
  ADP <=> ATP. ATP + NDP <=> ADP + Nucleoside triphosphate (R00331, EC 2.7.4.6). Catalysed by nucleoside-diphosphate kinase: NME3 (138141818); adenylate/nucleoside-diphosphate kinase: AK9 (138152965).
  L-Ornithine <=> L-Glutamate 5-semialdehyde. L-Ornithine + 2-Oxoglutarate <=> L-Glutamate 5-semialdehyde + L-Glutamate (R00667, EC 2.6.1.13). Catalysed by ornithine--oxo-acid transaminase: OAT (138172141).
  L-Glutamate 5-semialdehyde <=> L-Glutamyl 5-phosphate. L-Glutamate 5-semialdehyde + Orthophosphate + NADP+ <=> L-Glutamyl 5-phosphate + NADPH + H+ (R03313, EC 1.2.1.41). Catalysed by delta-1-pyrroline-5-carboxylate synthetase: ALDH18A1.
  L-Ornithine <=> Putrescine. L-Ornithine <=> Putrescine + CO2 (R00670, EC 4.1.1.17). Catalysed by ornithine decarboxylase: 138146173, ODC1 (138149233).
  N-Methylputrescine <=> 1-Methylpyrrolinium. N-Methylputrescine + Oxygen + H+ <=> 1-Methylpyrrolinium + Hydrogen peroxide + Ammonia (R04027, EC 1.4.3.21). Catalysed by primary-amine oxidase: 138145931, AOC2.
  S-Adenosylmethioninamine + Putrescine <=> Spermidine. S-Adenosylmethioninamine + Putrescine <=> 5'-Methylthioadenosine + Spermidine (R01920, EC 2.5.1.16). Catalysed by spermidine synthase: SRM (138154447).
  sn-Glycerol 3-phosphate <=> Glycerone phosphate. sn-Glycerol 3-phosphate + NAD+ <=> Glycerone phosphate + NADH + H+ (R00842, EC 1.1.1.8). Catalysed by glycerol-3-phosphate dehydrogenase (NAD+): 138143772, GPD1L (138161717), GPD1 (138164649).
  sn-Glycerol 3-phosphate <=> Glycerone phosphate. sn-Glycerol 3-phosphate + FAD <=> Glycerone phosphate + FADH2 (R00848, EC 1.1.5.3). Catalysed by glycerol-3-phosphate dehydrogenase: GPD2 (138155003).
  sn-Glycerol 3-phosphate <=> 1-Acyl-sn-glycerol 3-phosphate. sn-Glycerol 3-phosphate + Acyl-CoA <=> 1-Acyl-sn-glycerol 3-phosphate + CoA (R00851, EC 2.3.1.15). Catalysed by glycerol-3-phosphate O-acyltransferase 1/2: GPAT2 (138151803), GPAM (138169484).
  D-Ribulose 5-phosphate <=> D-Xylulose 5-phosphate (R01529, EC 5.1.3.1). Catalysed by ribulose-phosphate 3-epimerase: RPE (138151680).
  4-Hydroxy-3-polyprenylbenzoate <=> 3,4-Dihydroxy-5-polyprenylbenzoate. 4-Hydroxy-3-polyprenylbenzoate + 2 Reduced [2Fe-2S] ferredoxin + Oxygen + 2 H+ <=> 3,4-Dihydroxy-5-polyprenylbenzoate + 2 Oxidized [2Fe-2S] ferredoxin + H2O (R08770, EC 1.14.15.45). Catalysed by 4-hydroxy-3-polyprenylbenzoate 5-hydroxylase / 2-methoxy-6-polyprenylphenol 4-hydroxylase: COQ6 (138164398).
  3,4-Dihydroxy-5-polyprenylbenzoate <=> 3-Methoxy-4-hydroxy-5-polyprenylbenzoate. 3,4-Dihydroxy-5-polyprenylbenzoate + S-Adenosyl-L-methionine <=> 3-Methoxy-4-hydroxy-5-polyprenylbenzoate + S-Adenosyl-L-homocysteine (R08771, EC 2.1.1.114). Catalysed by polyprenyldihydroxybenzoate methyltransferase / 3-demethylubiquinol 3-O-methyltransferase: COQ3 (138153044).
  3-Methoxy-4-hydroxy-5-polyprenylbenzoate <=> 2-Polyprenyl-6-methoxyphenol. 3-Methoxy-4-hydroxy-5-polyprenylbenzoate <=> 2-Polyprenyl-6-methoxyphenol + CO2 (R08772, EC 4.1.1.130). Catalysed by 4-hydroxy-3-methoxy-5-polyprenylbenzoate decarboxylase: COQ4 (138147172).
  2-Polyprenyl-6-methoxyphenol <=> 2-Polyprenyl-6-methoxy-1,4-benzoquinone. 2-Polyprenyl-6-methoxyphenol + Oxygen <=> 2-Polyprenyl-6-methoxy-1,4-benzoquinone + H2O (R08773, EC 1.14.13.-). Catalysed by 4-hydroxy-3-polyprenylbenzoate 5-hydroxylase / 2-methoxy-6-polyprenylphenol 4-hydroxylase: COQ6.
  2-Polyprenyl-6-methoxy-1,4-benzoquinone <=> 2-Polyprenyl-3-methyl-6-methoxy-1,4-benzoquinone. 2-Polyprenyl-6-methoxy-1,4-benzoquinone + S-Adenosyl-L-methionine <=> 2-Polyprenyl-3-methyl-6-methoxy-1,4-benzoquinone + S-Adenosyl-L-homocysteine (R08774). Catalysed by 2-methoxy-6-polyprenyl-1,4-benzoquinol methylase: COQ5.
  2-Polyprenyl-3-methyl-5-hydroxy-6-methoxy-1,4-benzoquinone <=> Ubiquinone. 2-Polyprenyl-3-methyl-5-hydroxy-6-methoxy-1,4-benzoquinone + S-Adenosyl-L-methionine <=> Ubiquinone + S-Adenosyl-L-homocysteine (R08781, EC 2.1.1.64). Catalysed by polyprenyldihydroxybenzoate methyltransferase / 3-demethylubiquinol 3-O-methyltransferase: COQ3.
  2-Polyprenyl-3-methyl-6-methoxy-1,4-benzoquinone <=> 2-Polyprenyl-3-methyl-5-hydroxy-6-methoxy-1,4-benzoquinone. 2-Polyprenyl-3-methyl-6-methoxy-1,4-benzoquinone + NADH + Oxygen <=> 2-Polyprenyl-3-methyl-5-hydroxy-6-methoxy-1,4-benzoquinone + NAD+ + H2O (R13408, EC 1.14.13.253). Catalysed by 3-demethoxyubiquinone 3-hydroxylase (NADH): COQ7 (138167331).
  D-Fructose 6-phosphate <=> D-Fructose 1,6-bisphosphate. ATP + D-Fructose 6-phosphate <=> ADP + D-Fructose 1,6-bisphosphate (R00756, EC 2.7.1.11). Catalysed by 6-phosphofructokinase 1: PFKP (138160019), PFKM (138164703), PFKL (138170793).
  D-Fructose 1,6-bisphosphate <=> Glycerone phosphate + D-Glyceraldehyde 3-phosphate (R01068, EC 4.1.2.13). Catalysed by fructose-bisphosphate aldolase, class I: ALDOA (138143133), ALDOC (138162534), ALDOB (138163164).
  D-Glyceraldehyde 3-phosphate <=> Glycerone phosphate (R01015, EC 5.3.1.1). Catalysed by triosephosphate isomerase (TIM): TPI1 (138171985).
  D-Glyceraldehyde 3-phosphate <=> 3-Phospho-D-glyceroyl phosphate. D-Glyceraldehyde 3-phosphate + Orthophosphate + NAD+ <=> 3-Phospho-D-glyceroyl phosphate + NADH + H+ (R01061, EC 1.2.1.12). Catalysed by glyceraldehyde 3-phosphate dehydrogenase (phosphorylating): 138146200, 138148541, 138152112, 138158145, 138162796, 138165021, 138165699; glyceraldehyde-3-phosphate dehydrogenase (phosphorylating), spermatogenic: GAPDHS (138154599).
  D-Ribose 5-phosphate <=> 5-Phospho-alpha-D-ribose 1-diphosphate. ATP + D-Ribose 5-phosphate <=> AMP + 5-Phospho-alpha-D-ribose 1-diphosphate (R01049, EC 2.7.6.1). Catalysed by ribose-phosphate pyrophosphokinase: 138142062, PRPS1 (138171001).
  D-Ribose 5-phosphate <=> D-Ribulose 5-phosphate (R01056, EC 5.3.1.6). Catalysed by ribose 5-phosphate isomerase A: 138144031, RPIA (138171522).
  D-Glyceraldehyde 3-phosphate + Sedoheptulose 7-phosphate <=> D-Erythrose 4-phosphate + D-Fructose 6-phosphate. Sedoheptulose 7-phosphate + D-Glyceraldehyde 3-phosphate <=> D-Erythrose 4-phosphate + D-Fructose 6-phosphate (R08575, EC 2.2.1.2). Catalysed by transaldolase: TALDO1 (138176965).
  D-Fructose 6-phosphate <=> D-Fructose 1,6-bisphosphate. D-Fructose 1,6-bisphosphate + H2O <=> D-Fructose 6-phosphate + Orthophosphate (R00762, EC 3.1.3.11). Catalysed by fructose-1,6-bisphosphatase I: 138161147.
  L-2-Aminoadipate <=> 2-Oxoadipate. L-2-Aminoadipate + 2-Oxoglutarate <=> 2-Oxoadipate + L-Glutamate (R01939, EC 2.6.1.39). Catalysed by kynurenine/2-aminoadipate aminotransferase: AADAT (138168016).
  2-Oxoadipate <=> Glutaryl-CoA. 2-Oxoadipate + CoA + NAD+ <=> Glutaryl-CoA + CO2 + NADH + H+ (R01933, EC 1.2.1.-). Catalysed by dihydrolipoyl dehydrogenase: DLD; 2-oxoglutarate dehydrogenase E2 component (dihydrolipoamide succinyltransferase): DLST; 2-oxoadipate dehydrogenase E1 component: 138175987.
  Glutaryl-CoA <=> Crotonoyl-CoA. Glutaryl-CoA + Electron-transferring flavoprotein <=> Crotonoyl-CoA + Reduced electron-transferring flavoprotein + CO2 (R02488, EC 1.3.8.6). Catalysed by glutaryl-CoA dehydrogenase: GCDH (138157409).
  L-2-Aminoadipate 6-semialdehyde <=> N6-(L-1,3-Dicarboxypropyl)-L-lysine. N6-(L-1,3-Dicarboxypropyl)-L-lysine + NAD+ + H2O <=> L-Glutamate + L-2-Aminoadipate 6-semialdehyde + NADH + H+ (R02313, EC 1.5.1.9). Catalysed by alpha-aminoadipic semialdehyde synthase: AASS (138160541).
  N6-(L-1,3-Dicarboxypropyl)-L-lysine <=> L-Lysine. N6-(L-1,3-Dicarboxypropyl)-L-lysine + NADP+ + H2O <=> L-Lysine + 2-Oxoglutarate + NADPH + H+ (R00716, EC 1.5.1.8). Catalysed by alpha-aminoadipic semialdehyde synthase: AASS.
  L-2-Aminoadipate <=> L-2-Aminoadipate 6-semialdehyde. L-2-Aminoadipate 6-semialdehyde + NAD+ + H2O <=> L-2-Aminoadipate + NADH + H+ (R03102, EC 1.2.1.31). Catalysed by aldehyde dehydrogenase family 7 member A1: ALDH7A1.
  L-2-Aminoadipate <=> L-2-Aminoadipate 6-semialdehyde. L-2-Aminoadipate 6-semialdehyde + NADP+ + H2O <=> L-2-Aminoadipate + NADPH + H+ (R03103, EC 1.2.1.31). Catalysed by aldehyde dehydrogenase family 7 member A1: ALDH7A1.
  Cephalosporin C <=> (7R)-7-(5-Carboxy-5-oxopentanoyl)aminocephalosporinate. Cephalosporin C + H2O + Oxygen <=> (7R)-7-(5-Carboxy-5-oxopentanoyl)aminocephalosporinate + Ammonia + Hydrogen peroxide (R07400, EC 1.4.3.3). Catalysed by D-amino-acid oxidase: DAO (138156298).
  S-Adenosyl-L-methionine <=> S-Adenosylmethioninamine. S-Adenosyl-L-methionine + H+ <=> S-Adenosylmethioninamine + CO2 (R00178, EC 4.1.1.50). Catalysed by S-adenosylmethionine decarboxylase: AMD1 (138152950).
  L-Arginine <=> Urea + L-Ornithine. L-Arginine + H2O <=> L-Ornithine + Urea (R00551, EC 3.5.3.1). Catalysed by arginase: 138147732, ARG1 (138153256).
  L-Arginine <=> L-Citrulline. 2 L-Arginine + 4 Oxygen + 3 NADPH + 3 H+ <=> 2 Nitric oxide + 2 L-Citrulline + 3 NADP+ + 4 H2O (R00557, EC 1.14.13.39). Catalysed by nitric-oxide synthase, brain: NOS1 (138156207); nitric-oxide synthase, inducible: NOS2 (138162102); nitric-oxide synthase, endothelial: NOS3 (138157925).
  L-Arginine <=> Agmatine. L-Arginine <=> Agmatine + CO2 (R00566, EC 4.1.1.19). Catalysed by arginine decarboxylase: AZIN2 (138146331).
  Propanoyl-CoA <=> (S)-Methylmalonyl-CoA. ATP + Propanoyl-CoA + HCO3- <=> ADP + Orthophosphate + (S)-Methylmalonyl-CoA (R01859, EC 6.4.1.3). Catalysed by propionyl-CoA carboxylase alpha subunit: PCCA (138143025); propionyl-CoA carboxylase beta subunit: PCCB (138142851), 138142852.
  Isocitrate <=> 2-Oxoglutarate. Isocitrate + NAD+ <=> 2-Oxoglutarate + CO2 + NADH + H+ (R00709, EC 1.1.1.41). Catalysed by isocitrate dehydrogenase (NAD+): IDH3A (138148612), IDH3B (138149171), 138175091, 138176293, IDH3G (138177321).
  Isocitrate <=> Oxalosuccinate. Isocitrate + NADP+ <=> Oxalosuccinate + NADPH + H+ (R01899, EC 1.1.1.42). Catalysed by isocitrate dehydrogenase: IDH1 (138151688), IDH2 (138169287).
  Oxalosuccinate <=> 2-Oxoglutarate. Oxalosuccinate <=> 2-Oxoglutarate + CO2 (R00268, EC 1.1.1.42). Catalysed by isocitrate dehydrogenase: IDH1, IDH2.
  (S)-Malate <=> Fumarate. (S)-Malate <=> Fumarate + H2O (R01082, EC 4.2.1.2). Catalysed by fumarate hydratase, class II: FH (138143248).
  D-Glucose 1-phosphate <=> alpha-D-Glucose 6-phosphate (R00959, EC 5.4.2.2). Catalysed by phosphoglucomutase / phosphopentomutase: PGM2 (138146626).
  alpha-D-Glucose 6-phosphate <=> beta-D-Glucose 6-phosphate (R02739, EC 5.3.1.9). Catalysed by glucose-6-phosphate isomerase: GPI (138157158).
  beta-D-Glucose 6-phosphate <=> D-Glucono-1,5-lactone 6-phosphate. beta-D-Glucose 6-phosphate + NADP+ <=> D-Glucono-1,5-lactone 6-phosphate + NADPH + H+ (R02736, EC 1.1.1.363, 1.1.1.49). Catalysed by glucose-6-phosphate 1-dehydrogenase: G6PD (138142667), 138147293; hexose-6-phosphate dehydrogenase: H6PD (138154422).
  D-Glucono-1,5-lactone 6-phosphate <=> 6-Phospho-D-gluconate. D-Glucono-1,5-lactone 6-phosphate + H2O <=> 6-Phospho-D-gluconate (R02035, EC 3.1.1.31). Catalysed by 6-phosphogluconolactonase: PGLS (138157521); hexose-6-phosphate dehydrogenase: H6PD.
  6-Phospho-D-gluconate <=> D-Ribulose 5-phosphate. 6-Phospho-D-gluconate + NADP+ <=> D-Ribulose 5-phosphate + CO2 + NADPH + H+ (R01528, EC 1.1.1.44). Catalysed by 6-phosphogluconate dehydrogenase: PGD (138154523).
  6-Phospho-D-gluconate <=> D-Ribulose 5-phosphate. 6-Phospho-D-gluconate + NAD+ <=> D-Ribulose 5-phosphate + CO2 + NADH + H+ (R10221, EC 1.1.1.343). Catalysed by 6-phosphogluconate dehydrogenase: PGD.
  beta-D-Glucose 6-phosphate <=> D-Glucono-1,5-lactone 6-phosphate. beta-D-Glucose 6-phosphate + NAD+ <=> D-Glucono-1,5-lactone 6-phosphate + NADH + H+ (R10907, EC 1.1.1.363). Catalysed by glucose-6-phosphate 1-dehydrogenase: G6PD, 138147293.
  alpha-D-Glucose 6-phosphate <=> beta-D-Fructose 6-phosphate (R02740, EC 5.3.1.9). Catalysed by glucose-6-phosphate isomerase: GPI.
  alpha-D-Glucose 6-phosphate <=> D-Fructose 6-phosphate (R13199, EC 5.3.1.9). Catalysed by glucose-6-phosphate isomerase: GPI.
  D-Glucose 6-phosphate <=> D-Glucose. ATP + D-Glucose <=> ADP + D-Glucose 6-phosphate (R00299, EC 2.7.1.1, 2.7.1.2). Catalysed by hexokinase: HK1 (138148651), 138148653, HK2 (138152146), HK3 (138153392); glucokinase: GCK (138149245).
  D-Glucono-1,5-lactone <=> D-Gluconic acid. D-Glucono-1,5-lactone + H2O <=> D-Gluconic acid (R01519, EC 3.1.1.17). Catalysed by gluconolactonase: 138149708, RGN (138149716).
  D-Gluconic acid <=> 6-Phospho-D-gluconate. ATP + D-Gluconic acid <=> ADP + 6-Phospho-D-gluconate (R01737, EC 2.7.1.12). Catalysed by gluconokinase: IDNK (138175046).
  D-Glucose 6-phosphate <=> D-Glucose. D-Glucose 6-phosphate + H2O <=> D-Glucose + Orthophosphate (R00303, EC 3.1.3.9). Catalysed by glucose-6-phosphatase: G6PC3 (138143189), G6PC1 (138145929), G6PC2 (138155181).
  D-Glucose 6-phosphate <=> D-Fructose 6-phosphate (R00771, EC 5.3.1.9). Catalysed by glucose-6-phosphate isomerase: GPI.
  D-Glucose 6-phosphate <=> 1D-myo-Inositol 3-phosphate (R07324, EC 5.5.1.4). Catalysed by myo-inositol-1-phosphate synthase: ISYNA1 (138144226).
  1D-myo-Inositol 3-phosphate <=> myo-Inositol. 1D-myo-Inositol 3-phosphate + H2O <=> myo-Inositol + Orthophosphate (R01187, EC 3.1.3.25). Catalysed by myo-inositol-1(or 4)-monophosphatase: IMPA2 (138170357), IMPA1 (138170695).
  Starch <=> D-Glucose 1-phosphate. Starch + Orthophosphate <=> Amylose + D-Glucose 1-phosphate (R02111, EC 2.4.1.1). Catalysed by glycogen phosphorylase: PYGM (138144829), PYGB (138151948), PYGL (138156864); glycogen debranching enzyme: 138176429.
  Starch <=> Maltose + Dextrin. Starch <=> Dextrin + Maltose (R02112, EC 3.2.1.1). Catalysed by alpha-amylase: 138162932.
  Maltodextrin <=> Maltose. Maltodextrin + H2O <=> Maltose (R11262, EC 3.2.1.1). Catalysed by alpha-amylase: 138162932.
  alpha,alpha-Trehalose <=> D-Glucose. alpha,alpha-Trehalose + H2O <=> 2 D-Glucose (R00010, EC 3.2.1.28). Catalysed by alpha,alpha-trehalase: TREH (138144996).
  Succinate <=> Succinyl-CoA. GTP + Succinate + CoA <=> GDP + Orthophosphate + Succinyl-CoA (R00432, EC 6.2.1.4). Catalysed by succinyl-CoA synthetase alpha subunit: SUCLG1 (138144533); succinyl-CoA synthetase beta subunit: SUCLA2 (138142597), SUCLG2 (138158141).
  Succinate <=> Succinyl-CoA. ITP + Succinate + CoA <=> IDP + Orthophosphate + Succinyl-CoA (R00727, EC 6.2.1.4). Catalysed by succinyl-CoA synthetase alpha subunit: SUCLG1; succinyl-CoA synthetase beta subunit: SUCLA2, SUCLG2.
  Succinate <=> Fumarate. Quinone + Succinate <=> Hydroquinone + Fumarate (R02164, EC 1.3.5.1). Catalysed by succinate dehydrogenase (ubiquinone) flavoprotein subunit: SDHA (138152287); succinate dehydrogenase (ubiquinone) iron-sulfur subunit: SDHB (138154420); succinate dehydrogenase (ubiquinone) cytochrome b560 subunit: SDHC (138147862); succinate dehydrogenase (ubiquinone) membrane anchor subunit: SDHD (138155261).
  L-Threonine <=> 2-Oxobutanoate. L-Threonine <=> 2-Oxobutanoate + Ammonia (R00996, EC 4.3.1.19). Catalysed by threonine dehydratase: 138146484; L-serine/L-threonine ammonia-lyase: 138156397, SDSL.
  Cadaverine <=> 5-Aminopentanal. Cadaverine + H2O + Oxygen <=> 5-Aminopentanal + Ammonia + Hydrogen peroxide (R06740, EC 1.4.3.21). Catalysed by primary-amine oxidase: 138145931, AOC2.
  AMP <=> ADP. ADP + H2O <=> AMP + Orthophosphate (R00122, EC 3.6.1.5). Catalysed by apyrase: ENTPD1, 138149647, ENTPD3, 138176690.
  AMP <=> ADP. ATP + AMP <=> 2 ADP (R00127, EC 2.7.4.3). Catalysed by adenylate kinase: AK6 (138158787); adenylate/nucleoside-diphosphate kinase: AK9.
  AMP <=> IMP. AMP + H2O <=> IMP + Ammonia (R00181, EC 3.5.4.6). Catalysed by AMP deaminase: AMPD1 (138162827), AMPD2 (138162898), AMPD3 (138163742).
  IMP <=> 1-(5'-Phosphoribosyl)-5-formamido-4-imidazolecarboxamide. IMP + H2O <=> 1-(5'-Phosphoribosyl)-5-formamido-4-imidazolecarboxamide (R01127, EC 3.5.4.10). Catalysed by phosphoribosylaminoimidazolecarboxamide formyltransferase / IMP cyclohydrolase: ATIC (138151657).
  IMP <=> Xanthosine 5'-phosphate. IMP + NAD+ + H2O <=> Xanthosine 5'-phosphate + NADH + H+ (R01130, EC 1.1.1.205). Catalysed by IMP dehydrogenase: 138142825, IMPDH2 (138167112).
  Xanthosine 5'-phosphate <=> Xanthosine. Xanthosine 5'-phosphate + H2O <=> Xanthosine + Orthophosphate (R02719, EC 3.1.3.5). Catalysed by 5'-nucleotidase: NT5C1A (138146261), NT5C (138152535), NT5DC4 (138160731), NT5M (138161106), 138163051, 138167581, NT5C2 (138169429), NT5C1B (138169777), 138177436; 5'-nucleotidase: NT5E (138143828).
  Xanthosine <=> Xanthine. Xanthosine + Orthophosphate <=> Xanthine + alpha-D-Ribose 1-phosphate (R02297, EC 2.4.2.1). Catalysed by purine-nucleoside phosphorylase: PNP (138168832).
  AMP <=> ADP. Nucleoside triphosphate + AMP <=> NDP + ADP (R00333, EC 2.7.4.10). Catalysed by nucleoside-triphosphate--adenylate kinase: AK3 (138163241).
  L-Asparagine <=> L-Aspartate. L-Asparagine + H2O <=> L-Aspartate + Ammonia (R00485, EC 3.5.1.1). Catalysed by L-asparaginase / beta-aspartyl-peptidase: ASRGL1 (138144734), 138159806.
  Sulfate <=> Adenylyl sulfate. ATP + Sulfate <=> Diphosphate + Adenylyl sulfate (R00529, EC 2.7.7.4). Catalysed by 3'-phosphoadenosine 5'-phosphosulfate synthase: PAPSS1 (138166410), PAPSS2 (138172158).
  L-Asparagine <=> L-Aspartate. ATP + L-Aspartate + L-Glutamine + H2O <=> AMP + Diphosphate + L-Asparagine + L-Glutamate (R00578, EC 6.3.5.4). Catalysed by asparagine synthase (glutamine-hydrolysing): ASNS (138166024).
  N-Acetylornithine <=> L-Ornithine. N-Acetylornithine + H2O <=> Acetate + L-Ornithine (R00669, EC 3.5.1.14). Catalysed by aminoacylase: ACY1 (138167028).
  (S)-Lactate <=> Pyruvate. (S)-Lactate + NAD+ <=> Pyruvate + NADH + H+ (R00703, EC 1.1.1.27). Catalysed by L-lactate dehydrogenase: LDHA (138149824), 138170532, 138175774.
  Ethanol <=> Acetaldehyde. Ethanol + NAD+ <=> Acetaldehyde + NADH + H+ (R00754, EC 1.1.1.1). Catalysed by S-(hydroxymethyl)glutathione dehydrogenase / alcohol dehydrogenase: 138165868.
  5-Phosphoribosylamine <=> 5-Phospho-alpha-D-ribose 1-diphosphate. 5-Phosphoribosylamine + Diphosphate + L-Glutamate <=> L-Glutamine + 5-Phospho-alpha-D-ribose 1-diphosphate + H2O (R01072, EC 2.4.2.14). Catalysed by amidophosphoribosyltransferase: PPAT (138175030).
  L-Leucine <=> 4-Methyl-2-oxopentanoate. L-Leucine + 2-Oxoglutarate <=> 4-Methyl-2-oxopentanoate + L-Glutamate (R01090, EC 2.6.1.42). Catalysed by branched-chain amino acid aminotransferase: 138175790.
  Butanoyl-CoA <=> Crotonoyl-CoA. Butanoyl-CoA + FAD <=> FADH2 + Crotonoyl-CoA (R01175, EC 1.3.3.6, 1.3.8.1, 1.3.8.7). Catalysed by acyl-CoA oxidase: ACOX3, ACOX1; butyryl-CoA dehydrogenase: ACADS (138156509); acyl-CoA dehydrogenase: ACADM (138172447); short-chain 2-methylacyl-CoA dehydrogenase: ACADSB (138169578).
  alpha-D-Glucose <=> beta-D-Glucose (R01602, EC 5.1.3.3). Catalysed by aldose 1-epimerase: GALM (138177417).
  beta-D-Glucose <=> beta-D-Glucose 6-phosphate. ATP + beta-D-Glucose <=> ADP + beta-D-Glucose 6-phosphate (R01600, EC 2.7.1.1, 2.7.1.2). Catalysed by hexokinase: HK1, 138148653, HK2, HK3; glucokinase: GCK.
  beta-D-Glucose <=> beta-D-Glucose 6-phosphate. beta-D-Glucose + ADP <=> beta-D-Glucose 6-phosphate + AMP (R09086, EC 2.7.1.147). Catalysed by ADP-dependent glucokinase: ADPGK (138148528).
  alpha-D-Glucose <=> alpha-D-Glucose 6-phosphate. ATP + alpha-D-Glucose <=> ADP + alpha-D-Glucose 6-phosphate (R01786, EC 2.7.1.1, 2.7.1.2). Catalysed by hexokinase: HK1, 138148653, HK2, HK3; glucokinase: GCK.
  (S)-3-Hydroxybutanoyl-CoA <=> Acetoacetyl-CoA. (S)-3-Hydroxybutanoyl-CoA + NAD+ <=> Acetoacetyl-CoA + NADH + H+ (R01975, EC 1.1.1.35). Catalysed by 3-hydroxyacyl-CoA dehydrogenase: HADH (138166399); enoyl-CoA hydratase / 3-hydroxyacyl-CoA dehydrogenase / 3,2-trans-enoyl-CoA isomerase: EHHADH (138162310).
  2-Hexaprenyl-3-methyl-5-hydroxy-6-methoxy-1,4-benzoquinone <=> Ubiquinone-6. 2-Hexaprenyl-3-methyl-5-hydroxy-6-methoxy-1,4-benzoquinone + S-Adenosyl-L-methionine <=> Ubiquinone-6 + S-Adenosyl-L-homocysteine (R02175, EC 2.1.1.64). Catalysed by polyprenyldihydroxybenzoate methyltransferase / 3-demethylubiquinol 3-O-methyltransferase: COQ3.
  Bilirubin beta-diglucuronide <=> D-Urobilinogen. Bilirubin beta-diglucuronide + 2 H2O + 3 Reduced acceptor <=> D-Urobilinogen + 2 D-Glucuronate + 3 Acceptor (R04979, EC 3.2.1.31). Catalysed by beta-glucuronidase: GUSB (138162413).
  Bilirubin <=> Biliverdin. Bilirubin + NAD+ <=> Biliverdin + NADH + H+ (R02391, EC 1.3.1.24). Catalysed by biliverdin reductase: BLVRA (138157943); biliverdin reductase / flavin reductase: BLVRB (138154389).
  Bilirubin <=> Biliverdin. Bilirubin + NADP+ <=> Biliverdin + NADPH + H+ (R02393, EC 1.3.1.24). Catalysed by biliverdin reductase: BLVRA; biliverdin reductase / flavin reductase: BLVRB.
  Prunasin <=> Mandelonitrile. Prunasin + H2O <=> Mandelonitrile + D-Glucose (R02558, EC 3.2.1.21). Catalysed by beta-glucosidase: 138146920.
  Long-chain acyl-CoA <=> Long-chain fatty acid. Long-chain acyl-CoA + H2O <=> Long-chain fatty acid + CoA (R09450, EC 3.1.2.2). Catalysed by acyl-coenzyme A thioesterase 7: ACOT7 (138154583); acyl-coenzyme A thioesterase THEM5: THEM5 (138162650).
  Long-chain acyl-CoA <=> Long-chain alcohol. Long-chain acyl-CoA + 2 NADPH + 2 H+ <=> Long-chain alcohol + 2 NADP+ + CoA (R10104, EC 1.2.1.84). Catalysed by alcohol-forming fatty acyl-CoA reductase: FAR1 (138163761), FAR2 (138166417).
  Prunasin <=> Amygdalin. Prunasin + D-Glucose <=> Amygdalin + H2O (R02985, EC 3.2.1.21). Catalysed by beta-glucosidase: 138146920.
  (S)-3-Hydroxybutanoyl-CoA <=> Crotonoyl-CoA. (S)-3-Hydroxybutanoyl-CoA <=> Crotonoyl-CoA + H2O (R03026, EC 4.2.1.17). Catalysed by enoyl-CoA hydratase: ECHS1 (138148525); enoyl-CoA hydratase / 3-hydroxyacyl-CoA dehydrogenase / 3,2-trans-enoyl-CoA isomerase: EHHADH; enoyl-CoA hydratase / long-chain 3-hydroxyacyl-CoA dehydrogenase: HADHA (138149109), 138151200.
  (S)-2-Methylbutanoyl-CoA <=> 2-Methylbut-2-enoyl-CoA. (S)-2-Methylbutanoyl-CoA + Acceptor <=> 2-Methylbut-2-enoyl-CoA + Reduced acceptor (R03172, EC 1.3.8.1, 1.3.8.5, 1.3.8.7). Catalysed by butyryl-CoA dehydrogenase: ACADS; acyl-CoA dehydrogenase: ACADM; short-chain 2-methylacyl-CoA dehydrogenase: ACADSB.
  Links (S)-2-Methylbutanoyl-CoA and CoA. (S)-2-Methylbutanoyl-CoA + Enzyme N6-(dihydrolipoyl)lysine <=> CoA + [Dihydrolipoyllysine-residue (2-methylpropanoyl)transferase] S-(2-methylbutanoyl)dihydrolipoyllysine (R03174, EC 2.3.1.168). Catalysed by 2-oxoisovalerate dehydrogenase E2 component (dihydrolipoyl transacylase): DBT (138162949).
  Lathosterol <=> 5alpha-Cholest-8-en-3beta-ol (R03353, EC 5.3.3.5). Catalysed by cholestenol Delta-isomerase: EBP.
  Calcidiol <=> Vitamin D3. Calcidiol + [Oxidized NADPH---hemoprotein reductase] + H2O <=> Vitamin D3 + [Reduced NADPH---hemoprotein reductase] + Oxygen (R03611, EC 1.14.14.24). Catalysed by vitamin D 25-hydroxylase: CYP2R1 (138163704).
  5-Phosphoribosylamine <=> 5'-Phosphoribosylglycinamide. ATP + 5-Phosphoribosylamine + Glycine <=> ADP + Orthophosphate + 5'-Phosphoribosylglycinamide (R04144, EC 6.3.4.13). Catalysed by phosphoribosylamine--glycine ligase / phosphoribosylglycinamide formyltransferase / phosphoribosylformylglycinamidine cyclo-ligase: GART (138151451).
  5'-Phosphoribosylglycinamide <=> 5'-Phosphoribosyl-N-formylglycinamide. 10-Formyltetrahydrofolate + 5'-Phosphoribosylglycinamide <=> Tetrahydrofolate + 5'-Phosphoribosyl-N-formylglycinamide (R04325, EC 2.1.2.2). Catalysed by phosphoribosylamine--glycine ligase / phosphoribosylglycinamide formyltransferase / phosphoribosylformylglycinamidine cyclo-ligase: GART.
  5'-Phosphoribosyl-N-formylglycinamide <=> 2-(Formamido)-N1-(5'-phosphoribosyl)acetamidine. ATP + 5'-Phosphoribosyl-N-formylglycinamide + L-Glutamine + H2O <=> ADP + Orthophosphate + 2-(Formamido)-N1-(5'-phosphoribosyl)acetamidine + L-Glutamate (R04463, EC 6.3.5.3). Catalysed by phosphoribosylformylglycinamidine synthase: PFAS (138174001).
  2-(Formamido)-N1-(5'-phosphoribosyl)acetamidine <=> Aminoimidazole ribotide. ATP + 2-(Formamido)-N1-(5'-phosphoribosyl)acetamidine <=> ADP + Orthophosphate + Aminoimidazole ribotide (R04208, EC 6.3.3.1). Catalysed by phosphoribosylamine--glycine ligase / phosphoribosylglycinamide formyltransferase / phosphoribosylformylglycinamidine cyclo-ligase: GART.
  1-(5-Phospho-D-ribosyl)-5-amino-4-imidazolecarboxylate <=> Aminoimidazole ribotide. 1-(5-Phospho-D-ribosyl)-5-amino-4-imidazolecarboxylate <=> Aminoimidazole ribotide + CO2 (R04209, EC 4.1.1.21). Catalysed by phosphoribosylaminoimidazole carboxylase / phosphoribosylaminoimidazole-succinocarboxamide synthase: PAICS (138175027).
  1-(5-Phospho-D-ribosyl)-5-amino-4-imidazolecarboxylate <=> 1-(5'-Phosphoribosyl)-5-amino-4-(N-succinocarboxamide)-imidazole. ATP + 1-(5-Phospho-D-ribosyl)-5-amino-4-imidazolecarboxylate + L-Aspartate <=> ADP + Orthophosphate + 1-(5'-Phosphoribosyl)-5-amino-4-(N-succinocarboxamide)-imidazole (R04591, EC 6.3.2.6). Catalysed by phosphoribosylaminoimidazole carboxylase / phosphoribosylaminoimidazole-succinocarboxamide synthase: PAICS.
  1-(5'-Phosphoribosyl)-5-amino-4-(N-succinocarboxamide)-imidazole <=> 1-(5'-Phosphoribosyl)-5-amino-4-imidazolecarboxamide. 1-(5'-Phosphoribosyl)-5-amino-4-(N-succinocarboxamide)-imidazole <=> Fumarate + 1-(5'-Phosphoribosyl)-5-amino-4-imidazolecarboxamide (R04559, EC 4.3.2.2). Catalysed by adenylosuccinate lyase: ADSL (138173024).
  1-(5'-Phosphoribosyl)-5-amino-4-imidazolecarboxamide <=> 1-(5'-Phosphoribosyl)-5-formamido-4-imidazolecarboxamide. 10-Formyltetrahydrofolate + 1-(5'-Phosphoribosyl)-5-amino-4-imidazolecarboxamide <=> Tetrahydrofolate + 1-(5'-Phosphoribosyl)-5-formamido-4-imidazolecarboxamide (R04560, EC 2.1.2.3). Catalysed by phosphoribosylaminoimidazolecarboxamide formyltransferase / IMP cyclohydrolase: ATIC.
  (2S,3S)-3-Hydroxy-2-methylbutanoyl-CoA <=> 2-Methylacetoacetyl-CoA. (2S,3S)-3-Hydroxy-2-methylbutanoyl-CoA + NAD+ <=> 2-Methylacetoacetyl-CoA + NADH + H+ (R04203, EC 1.1.1.178, 1.1.1.35). Catalysed by 3-hydroxyacyl-CoA dehydrogenase: HADH; enoyl-CoA hydratase / 3-hydroxyacyl-CoA dehydrogenase / 3,2-trans-enoyl-CoA isomerase: EHHADH; 3-hydroxyacyl-CoA dehydrogenase / 3-hydroxy-2-methylbutyryl-CoA dehydrogenase: HSD17B10 (138177184).
  (2S,3S)-3-Hydroxy-2-methylbutanoyl-CoA <=> 2-Methylbut-2-enoyl-CoA. (2S,3S)-3-Hydroxy-2-methylbutanoyl-CoA <=> 2-Methylbut-2-enoyl-CoA + H2O (R04204, EC 4.2.1.17). Catalysed by enoyl-CoA hydratase: ECHS1; enoyl-CoA hydratase / 3-hydroxyacyl-CoA dehydrogenase / 3,2-trans-enoyl-CoA isomerase: EHHADH; enoyl-CoA hydratase / long-chain 3-hydroxyacyl-CoA dehydrogenase: HADHA, 138151200.
  Lathosterol <=> 7-Dehydrocholesterol. Lathosterol + 2 Ferrocytochrome b5 + Oxygen + 2 H+ <=> 7-Dehydrocholesterol + 2 Ferricytochrome b5 + 2 H2O (R07215, EC 1.14.19.20). Catalysed by Delta7-sterol 5-desaturase: SC5D.
  1,7-Dimethylxanthine <=> Caffeine. Caffeine + NADPH + Oxygen + H+ <=> 1,7-Dimethylxanthine + NADP+ + Formaldehyde + H2O (R07939, EC 1.14.14.1). Catalysed by cytochrome P450 family 1 subfamily A2: CYP1A2 (138148684).
  1,7-Dimethylxanthine <=> 5-Acetylamino-6-formylamino-3-methyluracil (R07940, EC 2.3.1.5). Catalysed by arylamine N-acetyltransferase: 138149217.
  1,7-Dimethylxanthine <=> 1,7-Dimethyluric acid. 1,7-Dimethylxanthine + Oxygen + H2O <=> 1,7-Dimethyluric acid + Hydrogen peroxide (R07977, EC 1.17.3.2). Catalysed by xanthine dehydrogenase/oxidase: XDH (138176447).
  alpha-D-Glucose <=> alpha-D-Glucose 6-phosphate. alpha-D-Glucose + ADP <=> alpha-D-Glucose 6-phosphate + AMP (R09085, EC 2.7.1.147). Catalysed by ADP-dependent glucokinase: ADPGK.
  Very-long-chain (3R)-3-hydroxyacyl-CoA <=> Very-long-chain 3-oxoacyl-CoA. Very-long-chain (3R)-3-hydroxyacyl-CoA + NADP+ <=> Very-long-chain 3-oxoacyl-CoA + NADPH + H+ (R10826, EC 1.1.1.330). Catalysed by 17beta-estradiol 17-dehydrogenase / very-long-chain 3-oxoacyl-CoA reductase: 138161926, HSD17B12 (138163848).
  Very-long-chain (3R)-3-hydroxyacyl-CoA <=> Very-long-chain trans-2,3-dehydroacyl-CoA. Very-long-chain (3R)-3-hydroxyacyl-CoA <=> Very-long-chain trans-2,3-dehydroacyl-CoA + H2O (R10827, EC 4.2.1.134). Catalysed by very-long-chain (3R)-3-hydroxyacyl-CoA dehydratase: HACD2 (138143715), HACD1 (138159919), HACD4 (138161297), HACD3 (138169117).
  Very-long-chain trans-2,3-dehydroacyl-CoA <=> Very-long-chain acyl-CoA. Very-long-chain acyl-CoA + NADP+ <=> Very-long-chain trans-2,3-dehydroacyl-CoA + NADPH + H+ (R10828, EC 1.3.1.93). Catalysed by very-long-chain enoyl-CoA reductase: 138147877, TECR (138157369).
  UDP-glucose <=> D-Glucose 1-phosphate. UDP-glucose + H2O <=> UMP + D-Glucose 1-phosphate (R00287, EC 3.6.1.9). Catalysed by ectonucleotide pyrophosphatase/phosphodiesterase family member 1/3: ENPP1 (138153253), ENPP3 (138153272).
  UDP-glucose <=> D-Glucose 1-phosphate. UTP + D-Glucose 1-phosphate <=> Diphosphate + UDP-glucose (R00289, EC 2.7.7.9). Catalysed by UTP--glucose-1-phosphate uridylyltransferase: UGP2 (138146860).
  UDP-glucose <=> Amylose. UDP-glucose + Amylose <=> UDP + Amylose (R00292, EC 2.4.1.11, 2.4.1.242). Catalysed by glycogenin: GYG2 (138149681), GYG1 (138174409).
  D-Fructose <=> D-Fructose 6-phosphate. ATP + D-Fructose <=> ADP + D-Fructose 6-phosphate (R00760, EC 2.7.1.1). Catalysed by hexokinase: HK1, 138148653, HK2, HK3.
  Sucrose <=> D-Fructose. Sucrose + H2O <=> D-Fructose + D-Glucose (R00801, EC 3.2.1.10, 3.2.1.20, 3.2.1.48). Catalysed by sucrase-isomaltase: SI (138157869); maltase-glucoamylase: MGAM (138160684); lysosomal alpha-glucosidase: GAA (138152384), 138158996; neutral alpha-glucosidase C: GANC (138175436).
  (S)-3-Methyl-2-oxopentanoic acid + Enzyme N6-(lipoyl)lysine <=> [Dihydrolipoyllysine-residue (2-methylpropanoyl)transferase] S-(2-methylbutanoyl)dihydrolipoyllysine + CO2 (R04225, EC 1.2.4.4). Catalysed by 2-oxoisovalerate dehydrogenase E1 component subunit alpha: BCKDHA (138153906); 2-oxoisovalerate dehydrogenase E1 component subunit beta: BCKDHB (138145344).
  Episterol + 2 Ferrocytochrome b5 + Oxygen + 2 H+ <=> 5,7,24(28)-Ergostatrienol + 2 Ferricytochrome b5 + 2 H2O (R07505). Catalysed by Delta7-sterol 5-desaturase: SC5D.
  Enzyme N6-(dihydrolipoyl)lysine + NAD+ <=> Enzyme N6-(lipoyl)lysine + NADH + H+ (R07618, EC 1.8.1.4). Catalysed by dihydrolipoyl dehydrogenase: DLD.

## Other genes on the map
  PDHX (138163827): dihydrolipoamide dehydrogenase-binding protein of pyruvate dehydrogenase complex [K13997]
  138149516: Golgi-resident PAP phosphatase [K15759; EC 3.1.3.7]
  BPNT2 (138170567): Golgi-resident PAP phosphatase [K15759; EC 3.1.3.7]

## Modules complete in this genome
  C10-C20 isoprenoid biosynthesis, non-plant eukaryotes (M00367)
  C5 isoprenoid biosynthesis, mevalonate pathway (M00095)
  Heme biosynthesis, animals and fungi, glycine => heme (M00868)
